Glyoxylate and dicarboxylate metabolism in Ligilactobacillus aviarius
Subsystem of Lactobacillus aviarius strain UMNLAv3 (Tjmoutinho/Lactobacillus), a genome-scale metabolic model of Ligilactobacillus aviarius. It holds 3 reactions and 3 genes.
The model file names no subsystems; reactions are grouped by the subsystem or pathway that their identifiers have in BiGG, VMH, KEGG or MetaCyc, so a group may be only a fragment of its pathway.

1. glycine synthase (rxn00908_c), EC 1.4.4.2, 1.8.1.4, 2.1.2.10
   NAD + Glycine + Tetrahydrofolate <-> NADH + CO2 + NH3 + 5-10-Methylenetetrahydrofolate  (cytosol)
   Genes: 1606__SBML_DOT6SBML_DOT__peg_._967

2. 2-Phosphoglycolate phosphohydrolase (rxn00980_c), EC 3.1.3.18
   H2O + 2-Phosphoglycolate -> Phosphate + Glycolate  (cytosol)
   Genes: 1606__SBML_DOT6SBML_DOT__peg_._1110

3. hydroxypyruvate carboxy-lyase (glycolaldehyde-forming) (rxn01014_c), EC 4.1.1.40
   H+ + Hydroxypyruvate <-> CO2 + Glycolaldehyde  (cytosol)
   Genes: 1606__SBML_DOT6SBML_DOT__peg_._319

Genes: 1606__SBML_DOT6SBML_DOT__peg_._967, 1606__SBML_DOT6SBML_DOT__peg_._1110, 1606__SBML_DOT6SBML_DOT__peg_._319